One carbon pool by folate - Staphylococcus aureus subsp. aureus TW20 (MRSA)
KEGG pathway suw00670
Organism: Staphylococcus aureus subsp. aureus TW20 (MRSA) (Prokaryotes > Bacteria > Bacilli > Staphylococcus)
Genes are placed on KEGG's reference pathway by orthology. The organism may not use every step.
Class: Metabolism > Metabolism of cofactors and vitamins

C1-unit interconversion, prokaryotes (module M00140, complete in this genome):
1) Tetrahydrofolate <=> 5,10-Methylenetetrahydrofolate. 5,10-Methylenetetrahydrofolate + Glycine + H2O <=> Tetrahydrofolate + L-Serine (R00945, EC 2.1.2.1). Catalysed by glycine hydroxymethyltransferase: glyA (SATW20_22510).
2) 5,10-Methylenetetrahydrofolate <=> 5,10-Methenyltetrahydrofolate. 5,10-Methylenetetrahydrofolate + NADP+ <=> 5,10-Methenyltetrahydrofolate + NADPH (R01220, EC 1.5.1.5). Catalysed by methylenetetrahydrofolate dehydrogenase (NADP+) / methenyltetrahydrofolate cyclohydrolase: folD (SATW20_10590).
3) 5,10-Methenyltetrahydrofolate <=> 10-Formyltetrahydrofolate. 5,10-Methenyltetrahydrofolate + H2O <=> 10-Formyltetrahydrofolate + H+ (R01655, EC 3.5.4.9). Catalysed by methylenetetrahydrofolate dehydrogenase (NADP+) / methenyltetrahydrofolate cyclohydrolase: folD.
4) 10-Formyltetrahydrofolate <=> Tetrahydrofolate. Tetrahydrofolate + Formate + ATP <=> ADP + Orthophosphate + 10-Formyltetrahydrofolate (R00943, EC 6.3.4.3). Catalysed by formate--tetrahydrofolate ligase: fhs (SATW20_17220).

Betaine biosynthesis, choline => betaine (module M00555, complete in this genome):
1) Choline => Betaine aldehyde. Choline + Acceptor <=> Betaine aldehyde + Reduced acceptor (R01025, EC 1.1.99.1). Catalysed by choline dehydrogenase: cudB (SATW20_27500).
2) Betaine aldehyde => Betaine. Betaine aldehyde + NAD+ + H2O <=> Betaine + NADH + 2 H+ (R02565, EC 1.2.1.8). Catalysed by betaine-aldehyde dehydrogenase: cudA (SATW20_27510). Alternatively: Betaine aldehyde + NADP+ + H2O <=> Betaine + NADPH + 2 H+ (R02566, EC 1.2.1.8). Catalysed by betaine-aldehyde dehydrogenase: cudA.

Further reactions:
* L-Cystathionine => L-Cysteine. L-Cystathionine + H2O <=> L-Cysteine + Ammonia + 2-Oxobutanoate (R01001, EC 4.4.1.1). Catalysed by cystathionine gamma-lyase / homocysteine desulfhydrase: SATW20_05290.
* L-Methionine => S-Adenosyl-L-methionine. Orthophosphate + Diphosphate + S-Adenosyl-L-methionine <=> ATP + L-Methionine + H2O (R00177, EC 2.5.1.6). Catalysed by S-adenosylmethionine synthetase: SATW20_17790.
* 5-Methyltetrahydrofolate <=> Tetrahydrofolate. 5-Methyltetrahydrofolate + L-Homocysteine <=> Tetrahydrofolate + L-Methionine (R00946, EC 2.1.1.13). Catalysed by methionine synthase / methylenetetrahydrofolate reductase (NADH): SATW20_04250.
* Tetrahydrofolate <=> 5,10-Methylenetetrahydrofolate. [Protein]-S8-aminomethyldihydrolipoyllysine + Tetrahydrofolate <=> Dihydrolipoylprotein + 5,10-Methylenetetrahydrofolate + Ammonia (R04125, EC 2.1.2.10). Catalysed by glycine cleavage system T protein (aminomethyltransferase): gcvT (SATW20_15330).
* 5,10-Methylenetetrahydrofolate <=> Dihydrofolate. dUMP + 5,10-Methylenetetrahydrofolate <=> Dihydrofolate + dTMP (R02101, EC 2.1.1.45). Catalysed by thymidylate synthase: thyA (SATW20_14280).
* Dihydrofolate <=> Tetrahydrofolate. Tetrahydrofolate + NAD+ <=> Dihydrofolate + NADH + H+ (R00936, EC 1.5.1.3). Catalysed by dihydrofolate reductase: dfrB (SATW20_14270); dihydrofolate reductase (trimethoprim resistance protein): dfrG (SATW20_04710).
* Dihydrofolate <=> Tetrahydrofolate. Tetrahydrofolate + NADP+ <=> Dihydrofolate + NADPH + H+ (R00939, EC 1.5.1.3). Catalysed by dihydrofolate reductase: dfrB; dihydrofolate reductase (trimethoprim resistance protein): dfrG.
* 5,10-Methylenetetrahydrofolate => 5-Methyltetrahydrofolate. 5-Methyltetrahydrofolate + NAD+ <=> 5,10-Methylenetetrahydrofolate + NADH + H+ (R07168, EC 1.5.1.54). Catalysed by methionine synthase / methylenetetrahydrofolate reductase (NADH): SATW20_04250.
* 5,10-Methenyltetrahydrofolate => Folinic acid. Folinic acid <=> 5,10-Methenyltetrahydrofolate + H2O (R02300, EC 2.1.2.10). Catalysed by glycine cleavage system T protein (aminomethyltransferase): gcvT.
* Folinic acid => 5,10-Methenyltetrahydrofolate. ATP + Folinic acid + H+ <=> ADP + Orthophosphate + 5,10-Methenyltetrahydrofolate (R02301, EC 6.3.3.2). Catalysed by 5-formyltetrahydrofolate cyclo-ligase: SATW20_15460.
* 5,10-Methenyltetrahydrofolate => Tetrahydrofolate. 5'-Phosphoribosylglycinamide + 5,10-Methenyltetrahydrofolate + H2O <=> 5'-Phosphoribosyl-N-formylglycinamide + Tetrahydrofolate (R04326, EC 2.1.2.2). Catalysed by phosphoribosylglycinamide formyltransferase 1: purN (SATW20_10680).
* 10-Formyltetrahydrofolate <=> Tetrahydrofolate. 10-Formyltetrahydrofolate + 5'-Phosphoribosylglycinamide <=> Tetrahydrofolate + 5'-Phosphoribosyl-N-formylglycinamide (R04325, EC 2.1.2.2). Catalysed by phosphoribosylglycinamide formyltransferase 1: purN.
* 10-Formyltetrahydrofolate <=> Tetrahydrofolate. 10-Formyltetrahydrofolate + 1-(5'-Phosphoribosyl)-5-amino-4-imidazolecarboxamide <=> Tetrahydrofolate + 1-(5'-Phosphoribosyl)-5-formamido-4-imidazolecarboxamide (R04560, EC 2.1.2.3). Catalysed by phosphoribosylaminoimidazolecarboxamide formyltransferase / IMP cyclohydrolase: purH (SATW20_10690).
* Folate => Tetrahydrofolate. Tetrahydrofolate + 2 NAD+ <=> Folate + 2 NADH + 2 H+ (R00937, EC 1.5.1.3). Catalysed by dihydrofolate reductase: dfrB; dihydrofolate reductase (trimethoprim resistance protein): dfrG.
* Folate => Tetrahydrofolate. Tetrahydrofolate + 2 NADP+ <=> Folate + 2 NADPH + 2 H+ (R00940, EC 1.5.1.3). Catalysed by dihydrofolate reductase: dfrB; dihydrofolate reductase (trimethoprim resistance protein): dfrG.
* Folate <=> Dihydrofolate. Dihydrofolate + NAD+ <=> Folate + NADH + H+ (R02235, EC 1.5.1.3). Catalysed by dihydrofolate reductase: dfrB; dihydrofolate reductase (trimethoprim resistance protein): dfrG.
* Folate <=> Dihydrofolate. Dihydrofolate + NADP+ <=> Folate + NADPH + H+ (R02236, EC 1.5.1.3). Catalysed by dihydrofolate reductase: dfrB; dihydrofolate reductase (trimethoprim resistance protein): dfrG.

Other genes on the map:
* SATW20_15320: putative glycine cleavage system P-protein [K00282; EC 1.4.4.2]
* SATW20_15310: putative glycine cleavage system P-protein [K00283; EC 1.4.4.2]
* pdhD (SATW20_10910): dihydrolipoamide dehydrogenase [K00382; EC 1.8.1.4]
* bfmBC (SATW20_15150): putative dihydrolipoamide dehydrogenase [K00382; EC 1.8.1.4]
* gcvH (SATW20_08820): glycine cleavage system H protein [K02437]

Modules complete in this genome:
* Tetrahydrofolate biosynthesis, GTP => THF (M00126)
* C1-unit interconversion, prokaryotes (M00140)
* Betaine biosynthesis, choline => betaine (M00555)
* Glycine cleavage system (M00621)
